# Arginine biosynthesis - Chromobacterium phragmitis IIBBL 112-1
KEGG pathway chri00220
Organism: Chromobacterium phragmitis IIBBL 112-1 (Prokaryotes > Bacteria > Betaproteobacteria > Chromobacterium)
Genes are placed on KEGG's reference pathway by orthology. The organism may not use every step.
Class: Metabolism > Amino acid metabolism

## Ornithine biosynthesis, glutamate => ornithine (module M00028, complete in this genome)
Step 1: L-Glutamate => N-Acetyl-L-glutamate. Acetyl-CoA + L-Glutamate <=> CoA + N-Acetyl-L-glutamate (R00259, EC 2.3.1.1). Catalysed by glutamate N-acetyltransferase / amino-acid N-acetyltransferase: argJ (DK842_06925); amino-acid N-acetyltransferase: DK842_01640.
Step 2: N-Acetyl-L-glutamate => N-Acetyl-L-glutamate 5-phosphate. ATP + N-Acetyl-L-glutamate <=> ADP + N-Acetyl-L-glutamate 5-phosphate (R02649, EC 2.7.2.8). Catalysed by acetylglutamate kinase: argB (DK842_04660).
Step 3: N-Acetyl-L-glutamate 5-phosphate => N-Acetyl-L-glutamate 5-semialdehyde. N-Acetyl-L-glutamate 5-semialdehyde + Orthophosphate + NADP+ <=> N-Acetyl-L-glutamate 5-phosphate + NADPH + H+ (R03443, EC 1.2.1.38). Catalysed by N-acetyl-gamma-glutamyl-phosphate reductase: DK842_03545.
Step 4: N-Acetyl-L-glutamate 5-semialdehyde => N-Acetylornithine. N-Acetylornithine + 2-Oxoglutarate <=> N-Acetyl-L-glutamate 5-semialdehyde + L-Glutamate (R02283, EC 2.6.1.11). Catalysed by acetylornithine/N-succinyldiaminopimelate aminotransferase: DK842_13525.
Step 5: N-Acetylornithine => L-Ornithine. N-Acetylornithine + H2O <=> Acetate + L-Ornithine (R00669, EC 3.5.1.16). Catalysed by acetylornithine deacetylase: argE (DK842_19210). Alternatively: N-Acetylornithine + L-Glutamate <=> L-Ornithine + N-Acetyl-L-glutamate (R02282, EC 2.3.1.35). Catalysed by glutamate N-acetyltransferase / amino-acid N-acetyltransferase: argJ.

## Arginine biosynthesis, ornithine => arginine (module M00844, complete in this genome)
Step 1: Carbamoyl phosphate + L-Ornithine => L-Citrulline. Carbamoyl phosphate + L-Ornithine <=> Orthophosphate + L-Citrulline (R01398, EC 2.1.3.3). Catalysed by ornithine carbamoyltransferase: DK842_04055, argF (DK842_17050).
Step 2: L-Citrulline + L-Aspartate => N-(L-Arginino)succinate. ATP + L-Citrulline + L-Aspartate <=> AMP + Diphosphate + N-(L-Arginino)succinate (R01954, EC 6.3.4.5). Catalysed by argininosuccinate synthase: DK842_17055.
Step 3: N-(L-Arginino)succinate => L-Arginine + Fumarate. N-(L-Arginino)succinate <=> Fumarate + L-Arginine (R01086, EC 4.3.2.1). Catalysed by argininosuccinate lyase: argH (DK842_08535).

## Ornithine-ammonia cycle (module M00978, partly present)
Step 1: Ammonia => L-Glutamine. ATP + L-Glutamate + Ammonia <=> ADP + Orthophosphate + L-Glutamine (R00253, EC 6.3.1.2). Catalysed by glutamine synthetase: DK842_09840, DK842_14870, DK842_17220, glnA (DK842_03025).
Step 2: L-Glutamine => Carbamoyl phosphate. 2 ATP + L-Glutamine + HCO3- + H2O <=> 2 ADP + Orthophosphate + L-Glutamate + Carbamoyl phosphate (R00575, EC 6.3.5.5). Catalysed by carbamoyl-phosphate synthase large subunit: carB (DK842_04170); carbamoyl-phosphate synthase small subunit: DK842_04180.
Step 3: Carbamoyl phosphate => L-Citrulline. Reaction R01398 (DK842_04055, argF), as in step 1 of module M00844.
Step 4: L-Citrulline => N-(L-Arginino)succinate. Reaction R01954 (DK842_17055), as in step 2 of module M00844.
Step 5: N-(L-Arginino)succinate => L-Arginine. Reaction R01086 (argH), as in step 3 of module M00844.
Step 6: L-Arginine => CO2 + Ammonia. Reaction R13308. No gene is listed for this step.

## Further reactions
- N-Acetyl-L-citrulline => L-Citrulline. N-Acetyl-L-citrulline + H2O <=> Acetate + L-Citrulline (R09107, EC 3.5.1.16). Catalysed by acetylornithine deacetylase: argE.
- L-Glutamate <=> Ammonia. L-Glutamate + NAD+ + H2O <=> 2-Oxoglutarate + Ammonia + NADH + H+ (R00243, EC 1.4.1.2). Catalysed by glutamate dehydrogenase: DK842_15265.
- Ammonia <=> Carbamoyl phosphate. ATP + Ammonia + HCO3- <=> ADP + Carbamoyl phosphate + H2O (R00150, EC 2.7.2.2). Catalysed by carbamate kinase: arcC (DK842_04050).
- L-Arginine <=> L-Citrulline. L-Arginine + H2O <=> L-Citrulline + Ammonia (R00552, EC 3.5.3.6). Catalysed by arginine deiminase: DK842_04060.
- L-Glutamine => Ammonia. L-Glutamine + H2O <=> L-Glutamate + Ammonia (R00256, EC 3.5.1.2, 6.3.5.5). Catalysed by glutaminase: DK842_10585; carbamoyl-phosphate synthase large subunit: carB; carbamoyl-phosphate synthase small subunit: DK842_04180.
- 2-Oxoglutarate => L-Glutamate. L-Alanine + 2-Oxoglutarate <=> Pyruvate + L-Glutamate (R00258, EC 2.6.1.2). Catalysed by alanine-synthesizing transaminase: DK842_12510.

## Modules complete in this genome
- Ornithine biosynthesis, glutamate => ornithine (M00028)
- Arginine biosynthesis, ornithine => arginine (M00844)
